Ubiquinone and other terpenoid-quinone biosynthesis in Lactiplantibacillus plantarum
Subsystem of Lactobacillus plantarum strain Nizo3892 (Tjmoutinho/Lactobacillus), a genome-scale metabolic model of Lactiplantibacillus plantarum. It holds 7 reactions and 8 genes.
The model file names no subsystems; reactions are grouped by the subsystem or pathway that their identifiers have in BiGG, VMH, KEGG or MetaCyc, so a group may be only a fragment of its pathway.

reaction | equation | compartment | EC | gene rule | PMID
L-Tyrosine:2-oxoglutarate aminotransferase | 2-Oxoglutarate + L-Tyrosine <-> L-Glutamate + p-hydroxyphenylpyruvate | cytosol | 2.6.1.1, 2.6.1.5, 2.6.1.57 | (1590_._225_._peg_._113 or 1590_._225_._peg_._115 or 1590_._225_._peg_._1699 or 1590_._225_._peg_._1700 or 1590_._225_._peg_._2944 or 1590_._225_._peg_._408 or 1590_._225_._peg_._922) or 1590_._225_._peg_._1805 | -
rxn03397_c | S-Adenosyl-L-methionine + 2-Octaprenyl-6-methoxy-1,4-benzoquinone -> S-Adenosyl-homocysteine + H+ + 2-Octaprenyl-3-methyl-6-methoxy-1,4-benzoquinone | cytosol | 2.1.1.201 | - | -
2-Octaprenyl-3-methyl-6-methoxy-1,4-benzoquinone ,NADPH2:oxygen oxidoreductase | NADPH + O2 + H+ + 2-Octaprenyl-3-methyl-6-methoxy-1,4-benzoquinone -> H2O + NADP + 2-Octaprenyl-3-methyl-5-hydroxy-6-methoxy-1,4-benzoquinone | cytosol | 1.14.13.- | - | -
3-demethylubiquinone-9 3-o-methyltransferase | S-Adenosyl-L-methionine + 2-Octaprenyl-3-methyl-5-hydroxy-6-methoxy-1,4-benzoquinone -> S-Adenosyl-homocysteine + H+ + Ubiquinone-8 | cytosol | 2.1.1.64 | - | -
all-trans-octaprenyl-diphosphate:4-hydroxybenzoate 3-octaprenyltransferase | 4-Hydroxybenzoate + Farnesylfarnesylgeraniol -> PPi + H+ + 3-Octaprenyl-4-hydroxybenzoate | cytosol | 2.5.1.-, 2.5.1.39 | - | -
3-octaprenyl-4-hydroxybenzoate carboxy-lyase | H+ + 3-Octaprenyl-4-hydroxybenzoate -> CO2 + 2-Octaprenylphenol | cytosol | 4.1.1.- | - | -
S-adenosyl-L-methionine:3-(all-trans-octaprenyl)benzene-1,2-diol 2-O-methyltransferase | S-Adenosyl-L-methionine + 2-Octaprenyl-6-hydroxyphenol -> S-Adenosyl-homocysteine + H+ + 2-Octaprenyl-6-methoxyphenol | cytosol | 2.1.1.222 | - | -

Genes: 1590_._225_._peg_._113, 1590_._225_._peg_._115, 1590_._225_._peg_._1699, 1590_._225_._peg_._1700, 1590_._225_._peg_._2944, 1590_._225_._peg_._408, 1590_._225_._peg_._922, 1590_._225_._peg_._1805